Triacylglycerol Degradation TG(18:2(9Z,12Z)/20:1(11Z)/22:1(13Z)) (SMP0013151, PW014015)

Organism: Arabidopsis thaliana
Category: Metabolite Pathway / Metabolic

Description:
In higher plants, the primary seed storage reserve is triacylglycerol rather than carbohydrates. Thus, triacylglycerol degradation is an important pathway from which plants obtain energy for growth. First, triacylglycerol lipase, an enzyme localized to the oil body (storage vacuole) membrane, catalyzes the conversion of a triglyceride into a 1,2-diglyceride. Second, the predicted enzyme diglyceride lipase (coloured orange in the image) is theorized to catalyze the conversion of a 1,2-diglyceride iinto a 2-acylglycerol. Third, a 2-acylglycerol is spontaneously converted into a 1-monoglyceride. Fourth, acylhydrolase catalyzes the conversion of a 1-monoglyceride into glycerol. Fifth, glycerol kinase catalyzes the conversion of glycerol into glycerol 3-phosphate. Sixth, glycerol-3-phosphate dehydrogenase (coloured dark green in the image), localized to the mitochondrial inner membrane, catalyzes the conversion of glycerol 3-phosphate into glycerone phosphate.

Reactions:
1. Water + TG(18:2(9Z,12Z)/20:1(11Z)/22:1(13Z)) => Hydrogen Ion + Erucic acid + DG(18:2(9Z,12Z)/20:1(11Z)/0:0); enzyme: triacylglycerol lipase (SDP1); EC 3.1.1.3
2. Water + DG(18:2(9Z,12Z)/20:1(11Z)/0:0) => Linoleic acid + Hydrogen Ion + MG(0:0/20:1(11Z)/0:0); enzyme: diglyceride lipase (?); EC 3.1.1.34/3.1.1.79
3. MG(0:0/20:1(11Z)/0:0) => MG(20:1(11Z)/0:0/0:0); spontaneous
4. Water + MG(20:1(11Z)/0:0/0:0) => Glycerol + Hydrogen Ion + 11Z-Eicosenoic acid; enzyme: acylhydrolase (DSEL); EC 3.1.1.23
5. Glycerol + Adenosine triphosphate <=> Adenosine diphosphate + Hydrogen Ion + Glycerol 3-phosphate; enzyme: glycerol kinase (NHO1); EC 2.7.1.30
6. Transport: Glycerol 3-phosphate [Cytosol] => Glycerol 3-phosphate [Mitochondrial Inner Membrane]; transporter: glycerol 3-phosphate transporter (?)
7. Glycerol 3-phosphate + an electron-transfer quinone => Glycerone phosphate + electron-transfer quinol; enzyme: glycerol-3-phosphate dehydrogenase (SDP6); EC 1.1.5.3

Linked pathways:
diacylglycerol and triacylglycerol biosynthesis via TG(18:2(9Z,12Z)/20:1(11Z)/22:1(13Z))

Proteins:
glycerol kinase (NHO1, Q9M8L4); acylhydrolase (DSEL, O49523); glycerol 3-phosphate transporter (?, Z0Z000); glycerol-3-phosphate dehydrogenase (SDP6, Q9SS48); diglyceride lipase (?, Z0Z000); triacylglycerol lipase (SDP1, Q9LZA6)

Metabolites:
11Z-Eicosenoic acid; Adenosine diphosphate; Adenosine triphosphate; DG(18:2(9Z,12Z)/20:1(11Z)/0:0); Erucic acid; Glycerol; Glycerol 3-phosphate; Glycerone phosphate; Hydrogen Ion; Linoleic acid; MG(0:0/20:1(11Z)/0:0); MG(20:1(11Z)/0:0/0:0); TG(18:2(9Z,12Z)/20:1(11Z)/22:1(13Z)); Water; an electron-transfer quinone; electron-transfer quinol

References:
PMID 22303259, PMID 21477884, PMID 14756771, PMID 12586344, PMID 11130712, PMID 27862469, PMID 11130713